One carbon pool by folate in Clostridium sp. MD294
Subsystem of Clostridium_sp__ASF356_SEED_model (gregmedlock/bagm), a genome-scale metabolic model of Clostridium sp. MD294. It holds 11 reactions and 8 genes.
The model file names no subsystems; reactions are grouped by the subsystem or pathway that their identifiers have in BiGG, VMH, KEGG or MetaCyc, so a group may be only a fragment of its pathway.

- NADP + 5-Methyltetrahydrofolate <-> NADPH + H+ + 5-10-Methylenetetrahydrofolate in the cytosol_0. 5-methyltetrahydrofolate:NADP+ oxidoreductase (EC 1.5.1.20), encoded by fig|97138.36.peg.28.
- NADP + 5-10-Methylenetetrahydrofolate <-> NADPH + 5-10-Methenyltetrahydrofolate in the cytosol_0. 5,10-methylenetetrahydrofolate:NADP+ oxidoreductase (EC 1.5.1.5), encoded by fig|97138.36.peg.244 and fig|97138.36.peg.244.
- H2O + 5-10-Methenyltetrahydrofolate <-> H+ + 10-Formyltetrahydrofolate in the cytosol_0. 5,10-Methenyltetrahydrofolate 5-hydrolase(decyclizing) (EC 3.5.4.9), encoded by fig|97138.36.peg.245 or (fig|97138.36.peg.244 and fig|97138.36.peg.244).
- ATP + Formate + Tetrahydrofolate <-> ADP + Phosphate + 10-Formyltetrahydrofolate in the cytosol_0. Formate:tetrahydrofolate ligase (ADP-forming) (EC 6.3.4.3), encoded by fig|97138.36.peg.245.
- 2 H+ + Tetrahydrofolate + N-Formyl-GAR <-> H2O + 5-10-Methenyltetrahydrofolate + GAR in the cytosol_0. rxn03005 (EC 2.1.2.2), encoded by fig|97138.36.peg.1791.
- H2O + 5-10-Methenyltetrahydrofolate <-> H+ + 5-Formyltetrahydrofolate in the cytosol_0. S Aminomethyldihydrolipoylprotein 6S tetrahydrofolate aminomethyltransferase ammonia forming (EC 2.1.2.10), encoded by fig|97138.36.peg.1791.
- L-Glutamate + 5-Formyltetrahydrofolate <-> H+ + Tetrahydrofolate + N-Formyl-L-glutamate in the cytosol_0. 5-Formyltetrahydrofolate:L-glutamate N-formiminotransferase (EC 2.1.2.5), encoded by fig|97138.36.peg.581.
- NADP + Tetrahydrofolate <-> NADPH + H+ + Dihydrofolate in the cytosol_0. 5,6,7,8-Tetrahydrofolate:NADP+ oxidoreductase (EC 1.5.1.3), encoded by fig|97138.36.peg.2480 or fig|97138.36.peg.1630.
- NADP + Dihydrofolate <-> NADPH + H+ + Folate in the cytosol_0. Dihydrofolate:NADP+ oxidoreductase (EC 1.5.1.3), encoded by fig|97138.36.peg.2480 or fig|97138.36.peg.1630.
- ATP + 5-Formyltetrahydrofolate -> ADP + Phosphate + 5-10-Methenyltetrahydrofolate in the cytosol_0. 5-Formyltetrahydrofolate cyclo-ligase (ADP-forming) (EC 6.3.3.2), encoded by fig|97138.36.peg.411.
- NAD + 5-Methyltetrahydrofolate <-> NADH + H+ + 5-10-Methylenetetrahydrofolate in the cytosol_0. 5-methyltetrahydrofolate:NAD+ oxidoreductase (EC 1.5.1.20), encoded by fig|97138.36.peg.28.